Inositol phosphate metabolism in Streptococcus sp. 'group B'
Subsystem of 1319.3 (emmamglass/PATHGENN), a genome-scale metabolic model of Streptococcus sp. 'group B'. It holds 3 reactions and 3 genes.
The model file names no subsystems; reactions are grouped by the subsystem or pathway that their identifiers have in BiGG, VMH, KEGG or MetaCyc, so a group may be only a fragment of its pathway.
Identifiers like sag:SAG1542 are KEGG genes, often of other species, which seem to stand in for this genome's matching genes.

1. scyllo-inositol:NADP+ oxidoreductase (rxn16801_c), EC 1.1.1.-, 1.1.1.371
   scyllo-Inositol + NADP <-> 2-Inosose + NADPH + H+  (cytosol)
   Genes: sag:SAG1542 or lhg:JMUB5056_0894

2. 1D-myo-Inositol 1-phosphate phosphohydrolase (rxn30897_c), EC 3.1.3.25
   Inositol 1-phosphate + H2O -> L-Inositol + Phosphate  (cytosol)
   Genes: sag:SAG0994

3. 1D-myo-Inositol 4-phosphate phosphohydrolase (rxn28169_c), EC 3.1.3.25
   Inositol 4-phosphate + H2O -> Phosphate + L-Inositol  (cytosol)
   Genes: sag:SAG0994